One subsystem of CFT073 (PaulineGHG/aucomana), a genome-scale metabolic model of an organism or community that the file does not name: 3 reactions and 5 genes.

- H+ + 2'-deoxycytidine + H2O -> 2'-deoxyuridine + ammonium in the cytosol. Cytidine deaminase, encoded by (c2675) or (c3082).
- 2'-deoxyuridine + phosphate <-> uracil + 2-deoxy-α-D-ribose 1-phosphate in the cytosol. Uridine phosphorylase, encoded by (c4773) or (c2788).
- phosphate + thymidine <-> 2-deoxy-α-D-ribose 1-phosphate + thymine in the cytosol. Thymidine phosphorylase, encoded by c5466.

Genes: c2675, c3082, c5466, c4773, c2788

Subsystem: pyrimidine deoxyribonucleosides degradation